De Novo Triacylglycerol Biosynthesis TG(i-20:0/15:0/i-18:0) (SMP0107379, PW108420)

Organism: Rattus norvegicus
Category: Metabolic

Summary
A triglyceride (TG, triacylglycerol, TAG, or triacylglyceride) is an ester derived from glycerol and three fatty acids. Triglycerides are the main constituents of body fat in humans and other animals, as well as vegetable fat. They are also present in the blood to enable the bidirectional transference of adipose fat and blood glucose from the liver, and are a major component of human skin oils (Wikipedia). De novo biosynthesis of triglycerides is also known as the phosphatidic acid pathway, and it is mainly associated with the liver and adipose tissue. All membrane-localized enzymes are coloured dark green in the image. First, dihydroxyacetone phosphate (or glycerone phosphate) from glycolysis is used by the cytosolic enzyme glycerol-3-phosphate dehydrogenase [NAD(+)] to synthesize sn-glycerol 3-phosphate. Second, the mitochondrial outer membrane enzyme glycerol-3-phosphate acyltransferase esterifies an acyl-group to the sn-1 position of sn-glycerol 3-phosphate to form 1-acyl-sn-glycerol 3-phosphate (lysophosphatidic acid or LPA). The next three steps are localized to the endoplasmic reticulum membrane. The enzyme 1-acyl-sn-glycerol-3-phosphate acyltransferase converts LPA into phosphatidic acid (1,2-diacyl-sn-glycerol 3-phosphate) by esterifying an acyl-group to the sn-2 position of the glycerol backbone. Next, magnesium-dependent phosphatidate phosphatase catalyzes the conversion of phosphatidic acid into diacylglycerol. Last, the enzyme diacylglycerol O-acyltransferase synthesizes triacylglycerol from diacylglycerol and a fatty acyl-CoA.

Proteins
Glycerol-3-phosphate dehydrogenase [NAD(+)] (Gpd1l, D3ZAP9); Glycerol-3-phosphate acyltransferase 2, mitochondrial (Gpat2, D3ZI76); 1-acylglycerol-3-phosphate O-acyltransferase 1; Lipin 2; Diacylglycerol O-acyltransferase 1 (Dgat1, Q9ERM3)

Metabolites
Coenzyme A; DG(i-20:0/15:0/0:0); Dihydroxyacetone phosphate; Glycerol 3-phosphate; Hydrogen Ion; Isoeicosanoyl-CoA; Isooctadecanoyl-CoA; LPA(i-20:0/0:0); NAD; NADH; PA(i-20:0/15:0); Pentadecanoyl-CoA; Phosphate; TG(i-20:0/15:0/i-18:0); Water

Reactions
1. NADH + Dihydroxyacetone phosphate + Hydrogen Ion => NAD + Glycerol 3-phosphate; enzyme: Glycerol-3-phosphate dehydrogenase [NAD(+)], cytoplasmic (Gpd1l)
2. Isoeicosanoyl-CoA + Glycerol 3-phosphate => Coenzyme A + LPA(i-20:0/0:0); enzyme: Glycerol-3-phosphate acyltransferase 2, mitochondrial (Gpat2)
3. Transport: LPA(i-20:0/0:0) [Mitochondrial Outer Membrane] => LPA(i-20:0/0:0) [Endoplasmic Reticulum Membrane]
4. LPA(i-20:0/0:0) + Pentadecanoyl-CoA => Coenzyme A + PA(i-20:0/15:0); enzyme: 1-acylglycerol-3-phosphate O-acyltransferase 1
5. Water + PA(i-20:0/15:0) => DG(i-20:0/15:0/0:0) + Phosphate; enzyme: Lipin 2
6. DG(i-20:0/15:0/0:0) + Isooctadecanoyl-CoA => Coenzyme A + TG(i-20:0/15:0/i-18:0); enzyme: Diacylglycerol O-acyltransferase (Dgat1)

Linked pathways
Glycolysis via Dihydroxyacetone phosphate